1262796.0 (lanl/friendlyNets): genome-scale metabolic model of Clostridium sp. CAG:343
File 1262796.0.xml in the GitHub repository lanl/friendlyNets.

The model has 626 reactions, 710 metabolites and 263 genes. Metabolites by compartment: cytosol 643, extracellular space 67.
The model file names no subsystems; reactions are grouped by the subsystem or pathway that their identifiers have in BiGG, VMH, KEGG or MetaCyc, so a group may be only a fragment of its pathway.

Subsystems (reactions, genes):
- Reactions with no subsystem: 198, 158
- Transport: 72, 9
- Exchange and demand reactions: 70, 0
- Fatty acid biosynthesis: 30, 14
- Purine metabolism: 28, 18
- Pyrimidine metabolism: 16, 10
- Terpenoid backbone biosynthesis: 15, 2
- Porphyrin and chlorophyll metabolism: 14, 2
- Lysine biosynthesis: 10, 7
- Glycolysis / Gluconeogenesis: 10, 13
- Ubiquinone and other terpenoid-quinone biosynthesis: 10, 0
- Glycine, serine and threonine metabolism: 9, 3
- Cysteine and methionine metabolism: 7, 3
- Alanine, aspartate and glutamate metabolism: 7, 4
- Amino sugar and nucleotide sugar metabolism: 7, 8
- biotin biosynthesis I: 7, 5
- Peptidoglycan biosynthesis: 6, 4
- One carbon pool by folate: 6, 3
- Glycerophospholipid metabolism: 5, 2
- Propanoate metabolism: 5, 8
- Pentose phosphate pathway: 4, 4
- Glutathione metabolism: 4, 2
- Sulfur metabolism: 4, 1
- Fructose and mannose metabolism: 3, 2
- Carbon fixation in photosynthetic organisms: 3, 3
- D-Glutamine and D-glutamate metabolism: 3, 3
- Arginine and proline metabolism: 3, 1
- Citrate cycle (TCA cycle): 3, 0
- ubiquinol-8 biosynthesis (eukaryotic): 3, 0
- glycine biosynthesis II: 3, 0
- mevalonate pathway III (archaea): 3, 0
- Methane metabolism: 2, 2
- Taurine and hypotaurine metabolism: 2, 3
- Galactose metabolism: 2, 2
- Starch and sucrose metabolism: 2, 3
- D-Alanine metabolism: 2, 2
- Thiamine metabolism: 2, 2
- long-chain fatty acid activation: 2, 4
- superpathway of chorismate metabolism: 2, 0
- Nicotinate and nicotinamide metabolism: 2, 0
- Riboflavin metabolism: 2, 0
- Biotin metabolism: 2, 0
- Synthesis and degradation of ketone bodies: 2, 0
- dissimilatory sulfate reduction II (to thiosulfate): 2, 0
- Pentose and glucuronate interconversions: 1, 1
- (aminomethyl)phosphonate degradation: 1, 2
- Phenylalanine metabolism: 1, 1
- L-lysine biosynthesis I: 1, 1
- superoxide radicals degradation: 1, 1
- Aminoacyl-tRNA biosynthesis: 1, 1
- rubber biosynthesis: 1, 1
- Pantothenate and CoA biosynthesis: 1, 1
- Butanoate metabolism: 1, 4
- enterobacterial common antigen biosynthesis: 1, 1
- Streptomycin biosynthesis: 1, 1
- Glycerolipid metabolism: 1, 1
- Lipopolysaccharide biosynthesis: 1, 1
- 9-decynoate biosynthesis: 1, 1
- sedoheptulose bisphosphate bypass: 1, 1
- Pyruvate metabolism: 1, 1
- molybdenum cofactor biosynthesis: 1, 1
- methylerythritol phosphate pathway I: 1, 1
- glycogen degradation I: 1, 1
- Nitrogen metabolism: 1, 0
- Lysine degradation: 1, 0
- Valine, leucine and isoleucine biosynthesis: 1, 0
- Tryptophan metabolism: 1, 0
- L-lysine degradation VII: 1, 0
- Fatty Acid Degradation: 1, 0
- poly(ribitol phosphate) wall teichoic acid biosynthesis I (B. subtilis): 1, 0
- glycine betaine biosynthesis IV (from glycine): 1, 0
- trehalose biosynthesis I: 1, 0
- pyridoxal 5'-phosphate biosynthesis II: 1, 0
- L-methionine biosynthesis I: 1, 0
- L-cysteine degradation II: 1, 0
- ATP biosynthesis: 1, 0

Biomass reaction biomass: 0.00719528 Siroheme + 0.00719528 Calomide + 0.00719528 Mn2+ + 0.00719528 FAD + 0.0544956 L-Tryptophan + 0.0151845 TTP + 0.0251172 Phosphatidylglycerol dioctadecanoyl + 0.00719528 Sulfate + 0.00309563 Stearoyllipoteichoic acid (n=24), linked, glucose substituted + 0.0251172 phosphatidylethanolamine dioctadecanoyl + 0.00719528 BIOT + 0.193398 L-Arginine + 0.00719528 Heme + 0.00719528 Putrescine + 0.0251172 Stearoylcardiolipin (B. subtilis) + 0.00719528 Spermidine + 0.00719528 TPP + 0.00309563 tcam + 0.00719528 FMN + 0.00719528 Ca2+ + 0.00719528 GSH + 0.00719528 Zn2+ + 0.307716 L-Valine + 0.00309563 Stearoyllipoteichoic acid (n=24), linked, D-alanine substituted + 0.00719528 Cl- + 0.00719528 Riboflavin + 0.270429 L-Isoleucine + 0.00719528 5-Methyltetrahydrofolate + 0.323695 L-Lysine + 0.00719528 Pyridoxal phosphate + 0.00719528 2-Demethylmenaquinone 8 + 0.0116907 dGTP + 0.00719528 S-Adenosyl-L-methionine + 0.409331 Glycine + 0.176189 L-Phenylalanine + RNA transcription + Protein biosynthesis + 0.161028 L-Proline + 0.00719528 Tetrahydrofolate + 0.0424026 GTP + 0.00309563 glycerol teichoic acid (n=45), linked, unsubstituted + 0.11104 L-Tyrosine + 0.186842 L-Threonine + 0.00309563 Stearoyllipoteichoic acid (n=24), linked, unsubstituted + 0.267561 L-Alanine + 0.0261242 CTP + 0.261005 L-Glutamine + 41.2914 ATP + 0.00719528 NADP + 0.056954 L-Cysteine + 0.00719528 Fe2+ + 0.34746 L-Leucine + 0.00719528 UDP-N-acetylglucosamine + 0.00719528 CoA + 0.00719528 ACP + 0.00309563 Stearoyllipoteichoic acid (n=24), linked, N-acetyl-D-glucosamine + 0.148326 L-Aspartate + 0.00309563 glycerol teichoic acid (n=45), linked, D-ala substituted + 0.00719528 Mg + 0.00309563 Bactoprenyl diphosphate + 0.00719528 NAD + DNA replication + 0.261005 L-Glutamate + 0.00309563 Peptidoglycan polymer (n subunits) + 0.0151845 dATP + 0.00719528 K+ + 0.216753 L-Serine + 0.00719528 Menaquinone 8 + 0.148326 L-Asparagine + 41.257 H+ + 0.0819482 L-Histidine + 0.113498 L-Methionine + 0.0116907 dCTP + 0.0282247 UTP + 0.00719528 fe3 + 0.00719528 10-Formyltetrahydrofolate + 0.00309563 glycerol teichoic acid (n=45), linked, glucose substituted + 0.00719528 Ubiquinone-8 + 0.00719528 Co2+ + 0.00719528 Cu2+ => 0.00719528 Cobinamide + 0.00719528 Dimethylbenzimidazole + Biomass + 41.2498 Phosphate + 0.00719528 apo-ACP + 41.257 ADP + 0.0123825 Peptidoglycan polymer (n-1 subunits) + 45.354 H2O + 0.184897 PPi